Path2Models BMID000000140636: Benzoxazinoid biosynthesis
Organism: Bacteroides vulgatus (strain ATCC 8482 / DSM 1447 / NCTC 11154)
1 reaction and 4 genes.
The model assigns no subsystems; reactions are grouped by the KEGG pathway of their KEGG reaction, so a group may be only a fragment of its pathway. Arrows are two-way because the pipeline did not curate directions.

1. (1S,2R)-1-C-(indol-3-yl)glycerol 3-phosphate D-glyceraldehyde-3-phosphate-lyase (MNXR5141_i), EC 4.1.2.8, 4.2.1.20
   indole + D-glyceraldehyde 3-phosphate <=> (1S,2R)-1-C-(indol-3-yl)glycerol 3-phosphate(2-)  (intracellular)
   Genes: trpA or MetaCyc_GH96_2434_MONOMER or MetaCyc_GH96_4077_MONOMER or MetaCyc_GH96_4083_MONOMER